Organism: Saccharomyces cerevisiae S288C
Source: YMDB

## Proteins
Probable 1-acyl-sn-glycerol-3-phosphate acyltransferase (SLC1, YDL052C, P33333); Glycerol-3-phosphate O-acyltransferase 1 (GPT1, YBL011W, P32784); Glycerol-3-phosphate O-acyltransferase 2 (GPT2, YKR067W, P36148); Lysophospholipid acyltransferase (ALE1, YOR175C, Q08548); CDP-diacylglycerol--glycerol-3-phosphate 3-phosphatidyltransferase (PGS1, YCL004W, P25578); Phosphatidate cytidylyltransferase (CDS1, YBR029C, P38221); Cardiolipin synthase (CRD1, YDL142C, Q07560); Lipase 5 (TGL5, YOR081C, Q12043); Lipase 4 (TGL4, YKR089C, P36165); Phosphatidylglycerophosphatase GEP4, mitochondrial (GEP4, YHR100C, P38812); Taz1p (N1NWI7); Cld1p (N1P9W4); Mitochondrial distribution and morphology protein 35 (MDM35, YKL053C-A, O60200); Mitochondrial distribution and morphology protein 10 (MDM10, YAL010C, P18409); Maintenance of mitochondrial morphology protein 1 (MMM1, YLL006W, P41800); Mitochondrial distribution and morphology protein 34 (MDM34, YGL219C, P53083); Phosphatidate cytidylyltransferase, mitochondrial (TAM41, YGR046W, P53230); Protein UPS1, mitochondrial (UPS1, YLR193C, Q05776); Lysophosphatidic acid:oleoyl-CoA acyltransferase 1 (LOA1, YPR139C, Q06508); Mitochondrial distribution and morphology protein 12 (MDM12, YOL009C, Q92328)

## Metabolites
Coenzyme A; Glycerol 3-phosphate; Pyrophosphate; LPA(16:0/0:0); Cytidine triphosphate; Palmityl-CoA; Dihydroxyacetone phosphate; Cytidine monophosphate; NADPH; NADP; hexadec-2-enoyl-CoA; palmitoyl-CoA; hydron; water; phosphate; PA(16:0/16:1(9Z)); CL(15:1(9Z)/15:1(11Z)/16:0/20:0); 1-MLCL(0:0/16:0/16:0/16:0); 2-MLCL(16:0/16:0/16:0/0:0); CDP-DG(15:1(9Z)/15:1(11Z)); CDP-DG(16:0/20:0); PA(15:1(9Z)/15:1(11Z)); PGP(15:1(9Z)/15:1(11Z)); PG(15:1(9Z)/15:1(11Z)); Glycerone phosphate

## Reactions of these enzymes among the pathway's metabolites
1. PA(15:1(9Z)/15:1(11Z)) + Hydrogen Ion + Cytidine triphosphate => Pyrophosphate + CDP-DG(15:1(9Z)/15:1(11Z)); enzyme: Phosphatidate cytidylyltransferase (CDS1), Phosphatidate cytidylyltransferase, mitochondrial (TAM41)
2. CDP-DG(15:1(9Z)/15:1(11Z)) + Glycerol 3-phosphate => PGP(15:1(9Z)/15:1(11Z)) + Hydrogen Ion + Cytidine monophosphate; enzyme: CDP-diacylglycerol--glycerol-3-phosphate 3-phosphatidyltransferase (PGS1)
3. PGP(15:1(9Z)/15:1(11Z)) + Water => Phosphate + PG(15:1(9Z)/15:1(11Z)); enzyme: Phosphatidylglycerophosphatase GEP4, mitochondrial (GEP4)
4. PG(15:1(9Z)/15:1(11Z)) + CDP-DG(16:0/20:0) => Cytidine monophosphate + Hydrogen Ion + CL(15:1(9Z)/15:1(11Z)/16:0/20:0); enzyme: Cardiolipin synthase (CRD1)
5. CL(15:1(9Z)/15:1(11Z)/16:0/20:0) => 1-MLCL(0:0/16:0/16:0/16:0); enzyme: Cld1p (N1P9W4)
6. 2-MLCL(16:0/16:0/16:0/0:0) => CL(15:1(9Z)/15:1(11Z)/16:0/20:0); enzyme: Taz1p (N1NWI7)

Pathway: Cardiolipin Biosynthesis CL(15:1(9Z)/15:1(11Z)/16:0/20:0) (PW012127)